Methionine Metabolism in an organism or community that the file does not name
Subsystem of SRR9275538.asm1 (Gibbons-Lab/2021_microbiome_course_data), a genome-scale metabolic model of an organism or community that the file does not name. It holds 28 reactions and 18 genes.
The model file names no subsystems; reactions are grouped by the subsystem or pathway that their identifiers have in BiGG, VMH, KEGG or MetaCyc, so a group may be only a fragment of its pathway.

reaction | equation | compartment | EC | gene rule | PMID
ARD_1: Acireductone dioxygenase | 1,2-Dihydroxy-5-(methylthio)pent-1-en-3-one + O2 -> 4-Methylthio-2-oxobutanoate + Formate + H+ | cytosol | 1.13.11.54 | - | -
ARAT: Methionine transaminase | 4-Methylthio-2-oxobutanoate + L-Glutamate <-> 2-Oxoglutarate + H+ + L-Methionine | cytosol | 2.6.1.5, 2.6.1.57 | k141_77_17 | -
METAT: Methionine adenosyltransferase | ATP + H2O + L-Methionine -> S-Adenosyl-L-methionine + Phosphate + Diphosphate | cytosol | 2.5.1.6 | k141_27_113 | -
CYTOM: Cytosine 5 methyltransferase | S-Adenosyl-L-methionine + Cytosine <-> 5-Methylcytosine + S-Adenosyl-L-homocysteine + H+ | cytosol | 2.1.1.37 | - | -
AHCYSNS: S-adenosylhomocysteine nucleosidase | S-Adenosyl-L-homocysteine + H2O -> Adenine + S-Ribosyl-L-homocysteine | cytosol | 3.2.2.9 | k141_84_161 or k141_87_22 | -
RHCCE: S-ribosylhomocysteine cleavage enzyme | S-Ribosyl-L-homocysteine -> 4,5-dihydroxy-2,3-pentanedione + L-Homocysteine | cytosol | 4.4.1.21 | k141_84_157 | -
AHCi: Adenosylhomocysteinase | S-Adenosyl-L-homocysteine + H2O <-> Adenosine + L-Homocysteine | cytosol | 3.3.1.1 | k141_84_195 | -
CYSTS: Cystathionine beta synthase | L-Homocysteine + L-Serine -> L-Cystathionine + H2O | cytosol | 4.2.1.22 | k141_84_153 | -
CYSTGL: Cystathionine g lyase | L-Cystathionine + H2O -> 2-Oxobutanoate + L-Cysteine + Ammonium | cytosol | 4.4.1.1 | k141_27_5 or k141_84_154 | -
METB1: Metb1 (rev) | O Acetyl L homoserine + L-Cysteine <-> Acetate + L-Cystathionine + H+ | cytosol | 2.5.1.48 | k141_27_5 | -
HCYSS2 | Acetate + H+ + L-Homocysteine + Sulfite + Oxidized thioredoxin -> O Acetyl L homoserine + Reduced thioredoxin + Thiosulfate | cytosol | - | k141_28_34 | -
AHSERL: O acetylhomoserine  thiol  lyase | O Acetyl L homoserine + Methanethiol -> Acetate + H+ + L-Methionine | cytosol | 2.5.1.49 | k141_28_34 | -
METGL: Methionine g lyase | H2O + L-Methionine -> 2-Oxobutanoate + Methanethiol + Ammonium | cytosol | 4.4.1.11 | k141_27_5 or k141_28_34 or k141_84_154 | -
MS_1 | L-Homocysteine + 5 Methyltetrahydropteroyltri L glutamate C25H36N8O12 <-> Tetrahydropteroyltri L glutamate C24H34N8O12 + L-Methionine | cytosol | - | k141_39_46 | -
AHSERL2: O acetylhomoserine  thiol  lyase | O Acetyl L homoserine + Hydrogen sulfide -> Acetate + H+ + L-Homocysteine | cytosol | 2.5.1.49 | k141_27_5 or k141_28_34 or k141_84_154 | -
HCYSMT: Homocysteine S-methyltransferase | S-Adenosyl-L-methionine + L-Homocysteine -> S-Adenosyl-L-homocysteine + H+ + L-Methionine | cytosol | 2.1.1.10 | k141_35_25 | -
HCYSMT2: Homocysteine Methyltransferase | L-Homocysteine + S-Methyl-L-methionine -> H+ + 2 L-Methionine | cytosol | 2.1.1.10 | - | -
METS: Methionine synthase | 5-Methyltetrahydrofolate + L-Homocysteine -> H+ + L-Methionine + 5,6,7,8-Tetrahydrofolate | cytosol | 2.1.1.13 | k141_79_11 | -
MHPGLUT: 5 methyltetrahydropteroyltriglutamate homocysteine S methyltransferase | L-Homocysteine + 5 Methyltetrahydropteroyltri L glutamate C25H36N8O12 -> Tetrahydropteroyltri L glutamate C24H34N8O12 + L-Methionine | cytosol | 2.1.1.14 | k141_79_11 | -
SHSL2: O succinylhomoserine lyase  H2S | Hydrogen sulfide + O-Succinyl-L-homoserine <-> L-Homocysteine + Succinate + H+ | cytosol | 2.5.1.-, 2.5.1.48 | k141_27_5 or k141_84_154 | -
SHSL2r: O-succinylhomoserine lyase (H2S) | Hydrogen sulfide + O-Succinyl-L-homoserine <-> H+ + L-Homocysteine + Succinate | cytosol | 2.5.1.-, 2.5.1.48 | k141_27_5 or k141_28_34 | -
METSOXR1: L-methionine-S-oxide reductase | L-Methionine Sulfoxide + Reduced thioredoxin -> H2O + L-Methionine + Oxidized thioredoxin | cytosol | 1.8.4.13, 1.8.4.14 | k141_38_33 | -
METSOXR2: L-methionine-R-sulfoxide reductase | L-methionine-R-sulfoxide + Reduced thioredoxin -> H2O + L-Methionine + Oxidized thioredoxin | cytosol | 1.8.4.14 | k141_38_33 | -
CYSTL: Cystathionine b-lyase | L-Cystathionine + H2O -> L-Homocysteine + Ammonium + Pyruvate | cytosol | 4.4.1.8 | k141_12_26 or k141_15_6 or k141_27_5 or k141_34_1 | -
SHSL1: O-succinylhomoserine lyase (L-cysteine) | L-Cysteine + O-Succinyl-L-homoserine -> L-Cystathionine + H+ + Succinate | cytosol | 2.5.1.48 | k141_27_5 or k141_28_34 or k141_84_154 | -
HSERTA: Homoserine O trans acetylase | Acetyl-CoA + L-Homoserine -> O Acetyl L homoserine + Coenzyme A | cytosol | 2.3.1.31 | k141_14_37 or k141_28_34 | -
HSST: Homoserine O-succinyltransferase | L-Homoserine + Succinyl-CoA -> Coenzyme A + O-Succinyl-L-homoserine | cytosol | 2.3.1.46 | k141_14_37 | -
SHSL4r: O succinylhomoserine lyase  elimination   reversible | H2O + O-Succinyl-L-homoserine -> 2-Oxobutanoate + H+ + Ammonium + Succinate | cytosol | 2.5.1.48, 4.2.99.9 | k141_27_5 or k141_84_154 | -